AGORA2 Escherichia coli J53: Fatty acid synthesis
Organism: Escherichia coli J53
132 reactions and 11 genes.

1. 10-methyl-trans-undec-2-enoyl-ACPNAD+ oxidoreductase (A-specific), EC 1.3.1.9
   10-methyl-trans-undec-2-enoyl-ACP + H+ + NADH -> 10-methyl-undecanoyl-ACP + NAD+  (cytosol)
   Genes: OQE_RS09075
   MetaNetX MNXR27722

2. 10-methyl-undecanoyl-ACPmalonyl-[acyl-carrier-protein] C-acyltransferase (decarboxylating), EC 2.3.1.41
   10-methyl-undecanoyl-ACP + H+ + Malonyl-[acyl-carrier protein] -> 12-methyl-3-oxo-tridecanoyl-ACP + acyl carrier protein + CO2  (cytosol)
   Genes: OQE_RS08165 and OQE_RS08145
   MetaNetX MNXR47572

3. 12-methyl-3-oxo-tridecanoyl-ACPNADP+ oxidoreductase, EC 1.1.1.100
   12-methyl-3-oxo-tridecanoyl-ACP + H+ + NADPH <-> 12-methyl-3-hydroxy-tridecanoyl-ACP + NADP+  (cytosol)
   Genes: OQE_RS08155
   MetaNetX MNXR27700

4. Fatty-acyl-ACP synthase (n-C14:0ACP), reversed
   acyl carrier protein + CO2 + H2O + Myristoyl-ACP (n-C14:0ACP) + 2 NADP+ -> Dodecanoyl-ACP (n-C12:0ACP) + 3 H+ + Malonyl-[acyl-carrier protein] + 2 NADPH  (cytosol)
   MetaNetX MNXR55397

5. 3-oxoacyl-[acyl-carrier-protein] synthase (n-C14:0), EC 2.3.1.41
   Dodecanoyl-ACP (n-C12:0ACP) + H+ + Malonyl-[acyl-carrier protein] -> 3-Oxotetradecanoyl-[acyl-carrier protein] + acyl carrier protein + CO2  (cytosol)
   Genes: (OQE_RS08145 and OQE_RS08165) or OQE_RS13930
   MetaNetX MNXR81382

6. 3-oxoacyl-[acyl-carrier-protein] reductase (n-C14:0), EC 1.1.1.100
   3-Oxotetradecanoyl-[acyl-carrier protein] + H+ + NADPH <-> (R)-3-Hydroxytetradecanoyl-[acyl-carrier protein] + NADP+  (cytosol)
   Genes: OQE_RS08155
   MetaNetX MNXR68185

7. 3-hydroxyacyl-[acyl-carrier-protein] dehydratase (n-C14:0), EC 4.2.1.59
   (R)-3-Hydroxytetradecanoyl-[acyl-carrier protein] -> H2O + trans-Tetradec-2-enoyl-[acyl-carrier protein]  (cytosol)
   MetaNetX MNXR68170

8. enoyl-[acyl-carrier-protein] reductase (NADH) (n-C14:0), EC 1.3.1.9
   H+ + NADH + trans-Tetradec-2-enoyl-[acyl-carrier protein] -> Myristoyl-ACP (n-C14:0ACP) + NAD+  (cytosol)
   Genes: OQE_RS09075
   MetaNetX MNXR68773

9. 3-oxoacyl-[acyl-carrier-protein] synthase (n-C16:0), EC 2.3.1.41
   H+ + Malonyl-[acyl-carrier protein] + Myristoyl-ACP (n-C14:0ACP) -> 3-Oxohexadecanoyl-[acyl-carrier protein] + acyl carrier protein + CO2  (cytosol)
   Genes: (OQE_RS08165 and OQE_RS08145) or OQE_RS13930
   MetaNetX MNXR81383

10. 3-oxoacyl-[acyl-carrier-protein] reductase (n-C16:0), EC 1.1.1.100
   3-Oxohexadecanoyl-[acyl-carrier protein] + H+ + NADPH <-> R-3-hydroxypalmitoyl-[acyl-carrier protein] + NADP+  (cytosol)
   Genes: OQE_RS08155
   MetaNetX MNXR68186

11. 3-hydroxyacyl-[acyl-carrier-protein] dehydratase (n-C16:0), EC 4.2.1.59
   R-3-hydroxypalmitoyl-[acyl-carrier protein] -> H2O + trans-Hexadec-2-enoyl-[acyl-carrier protein]  (cytosol)
   MetaNetX MNXR68172

12. enoyl-[acyl-carrier-protein] reductase (NADH) (n-C16:0), EC 1.3.1.9
   H+ + NADH + trans-Hexadec-2-enoyl-[acyl-carrier protein] -> NAD+ + Palmitoyl-ACP (n-C16:0ACP)  (cytosol)
   Genes: OQE_RS09075
   MetaNetX MNXR74372

13. 3-oxoacyl-[acyl-carrier-protein] synthase (n-C18:0), EC 2.3.1.41
   H+ + Malonyl-[acyl-carrier protein] + Palmitoyl-ACP (n-C16:0ACP) -> 3-Oxooctadecanoyl-[acyl-carrier protein] + acyl carrier protein + CO2  (cytosol)
   Genes: OQE_RS08145 and OQE_RS08165
   MetaNetX MNXR79893

14. 3-oxoacyl-[acyl-carrier-protein] reductase (n-C18:0), EC 1.1.1.100
   3-Oxooctadecanoyl-[acyl-carrier protein] + H+ + NADPH <-> (R)-3-Hydroxyoctadecanoyl-[acyl-carrier protein] + NADP+  (cytosol)
   Genes: OQE_RS08155
   MetaNetX MNXR27735

15. 3-hydroxyacyl-[acyl-carrier-protein] dehydratase (n-C18:0), EC 4.2.1.59
   (R)-3-Hydroxyoctadecanoyl-[acyl-carrier protein] -> H2O + trans-octadec-2-enoyl-[acyl-carrier protein]  (cytosol)
   MetaNetX MNXR27736

16. enoyl-[acyl-carrier-protein] reductase (NADH) (n-C18:0), EC 1.3.1.9
   H+ + NADH + trans-octadec-2-enoyl-[acyl-carrier protein] -> NAD+ + Octadecanoyl-ACP (n-C18:0ACP)  (cytosol)
   Genes: OQE_RS09075
   MetaNetX MNXR27738

17. 3-oxoacyl-[acyl-carrier-protein] synthase (n-C10:0), EC 2.3.1.41
   H+ + Malonyl-[acyl-carrier protein] + Octanoyl-ACP (n-C8:0ACP) -> 3-Oxodecanoyl-[acyl-carrier protein] + acyl carrier protein + CO2  (cytosol)
   Genes: (OQE_RS08145 and OQE_RS08165) or OQE_RS13930
   MetaNetX MNXR81380

18. 3-oxoacyl-[acyl-carrier-protein] reductase (n-C10:0), EC 1.1.1.100
   3-Oxodecanoyl-[acyl-carrier protein] + H+ + NADPH <-> (R)-3-Hydroxydecanoyl-[acyl-carrier protein] + NADP+  (cytosol)
   Genes: OQE_RS08155
   MetaNetX MNXR68183

19. 3-hydroxyacyl-[acyl-carrier-protein] dehydratase (n-C10:0), EC 4.2.1.59
   (R)-3-Hydroxydecanoyl-[acyl-carrier protein] -> H2O + trans-Dec-2-enoyl-[acyl-carrier protein]  (cytosol)
   MetaNetX MNXR68167

20. enoyl-[acyl-carrier-protein] reductase (NADH) (n-C10:0), EC 1.3.1.9
   H+ + NADH + trans-Dec-2-enoyl-[acyl-carrier protein] -> Decanoyl-ACP (n-C10:0ACP) + NAD+  (cytosol)
   Genes: OQE_RS09075
   MetaNetX MNXR68768

21. 3-oxoacyl-[acyl-carrier-protein] synthase (n-C12:0), EC 2.3.1.41
   Decanoyl-ACP (n-C10:0ACP) + H+ + Malonyl-[acyl-carrier protein] -> 3-Oxododecanoyl-[acyl-carrier protein] + acyl carrier protein + CO2  (cytosol)
   Genes: (OQE_RS08145 and OQE_RS08165) or OQE_RS13930
   MetaNetX MNXR81381

22. 3-oxoacyl-[acyl-carrier-protein] reductase (n-C12:0), EC 1.1.1.100
   3-Oxododecanoyl-[acyl-carrier protein] + H+ + NADPH <-> (R)-3-Hydroxydodecanoyl-[acyl-carrier protein] + NADP+  (cytosol)
   Genes: OQE_RS08155
   MetaNetX MNXR68184

23. 3-hydroxyacyl-[acyl-carrier-protein] dehydratase (n-C12:0), EC 4.2.1.59
   (R)-3-Hydroxydodecanoyl-[acyl-carrier protein] -> H2O + trans-Dodec-2-enoyl-[acyl-carrier protein]  (cytosol)
   MetaNetX MNXR68168

24. enoyl-[acyl-carrier-protein] reductase (NADH) (n-C12:0), EC 1.3.1.9
   H+ + NADH + trans-Dodec-2-enoyl-[acyl-carrier protein] -> Dodecanoyl-ACP (n-C12:0ACP) + NAD+  (cytosol)
   Genes: OQE_RS09075
   MetaNetX MNXR68770

25. 10-methyl-dodecanoyl-ACPmalonyl-[acyl-carrier-protein] C-acyltransferase (decarboxylating), EC 2.3.1.41
   10-methyl-dodecanoyl-ACP + H+ + Malonyl-[acyl-carrier protein] -> 12-methyl-3-oxo-tetra-decanoyl-ACP + acyl carrier protein + CO2  (cytosol)
   Genes: OQE_RS08165 and OQE_RS08145
   MetaNetX MNXR47558

26. 12-methyl-3-oxo-tetra-decanoyl-ACPNADP+ oxidoreductase, EC 1.1.1.100
   12-methyl-3-oxo-tetra-decanoyl-ACP + H+ + NADPH <-> 12-methyl-3-hydroxy-tetra-decanoyl-ACP + NADP+  (cytosol)
   Genes: OQE_RS08155
   MetaNetX MNXR27650

27. 12-methyl-3-hydroxy-tetra-decanoyl-ACP hydro-lyase, EC 4.2.1.59
   12-methyl-3-hydroxy-tetra-decanoyl-ACP -> 12-methyl-trans-tetra-dec-2-enoyl-ACP + H2O  (cytosol)
   MetaNetX MNXR27651

28. 12-methyl-trans-tetra-dec-2-enoyl-ACPNAD+ oxidoreductase (A-specific), EC 1.3.1.9
   12-methyl-trans-tetra-dec-2-enoyl-ACP + H+ + NADH -> 12-methyl-tetra-decanoyl-ACP + NAD+  (cytosol)
   Genes: OQE_RS09075
   MetaNetX MNXR27711

29. 12-methyl-tetra-decanoyl-ACPmalonyl-[acyl-carrier-protein] C-acyltransferase (decarboxylating), EC 2.3.1.41
   12-methyl-tetra-decanoyl-ACP + H+ + Malonyl-[acyl-carrier protein] -> 14-methyl-3-oxo-hexa-decanoyl-ACP + acyl carrier protein + CO2  (cytosol)
   Genes: OQE_RS08145 and OQE_RS08165
   MetaNetX MNXR47559

30. 14-methyl-3-oxo-hexa-decanoyl-ACPNADP+ oxidoreductase, EC 1.1.1.100
   14-methyl-3-oxo-hexa-decanoyl-ACP + H+ + NADPH <-> 14-methyl-3-hydroxy-hexa-decanoyl-ACP + NADP+  (cytosol)
   Genes: OQE_RS08155
   MetaNetX MNXR27654

31. 14-methyl-3-hydroxy-hexa-decanoyl-ACP hydro-lyase, EC 4.2.1.59
   14-methyl-3-hydroxy-hexa-decanoyl-ACP -> 14-methyl-trans-hexa-dec-2-enoyl-ACP + H2O  (cytosol)
   MetaNetX MNXR27655

32. 14-methyl-trans-hexa-dec-2-enoyl-ACPNAD+ oxidoreductase (A-specific), EC 1.3.1.9
   14-methyl-trans-hexa-dec-2-enoyl-ACP + H+ + NADH -> 14-methyl-hexa-decanoyl-ACP + NAD+  (cytosol)
   Genes: OQE_RS09075
   MetaNetX MNXR27712

33. 11-methyl-dodecanoyl-ACPmalonyl-[acyl-carrier-protein] C-acyltransferase (decarboxylating), EC 2.3.1.41
   11-methyl-dodecanoyl-ACP + H+ + Malonyl-[acyl-carrier protein] -> 13-methyl-3-oxo-tetra-decanoyl-ACP + acyl carrier protein + CO2  (cytosol)
   Genes: OQE_RS08145 and OQE_RS08165
   MetaNetX MNXR47565

34. 13-methyl-3-oxo-tetra-decanoyl-ACPNADP+ oxidoreductase, EC 1.1.1.100
   13-methyl-3-oxo-tetra-decanoyl-ACP + H+ + NADPH <-> 13-methyl-3-hydroxy-tetra-decanoyl-ACP + NADP+  (cytosol)
   Genes: OQE_RS08155
   MetaNetX MNXR27675

35. 13-methyl-3-hydroxy-tetra-decanoyl-ACP hydro-lyase, EC 4.2.1.59
   13-methyl-3-hydroxy-tetra-decanoyl-ACP -> 13-methyl-trans-tetra-dec-2-enoyl-ACP + H2O  (cytosol)
   MetaNetX MNXR27676

36. 13-methyl-trans-tetra-dec-2-enoyl-ACPNAD+ oxidoreductase (A-specific), EC 1.3.1.9
   13-methyl-trans-tetra-dec-2-enoyl-ACP + H+ + NADH -> 13-methyl-tetra-decanoyl-ACP + NAD+  (cytosol)
   Genes: OQE_RS09075
   MetaNetX MNXR27717

37. 13-methyl-tetra-decanoyl-ACPmalonyl-[acyl-carrier-protein] C-acyltransferase (decarboxylating), EC 2.3.1.41
   13-methyl-tetra-decanoyl-ACP + H+ + Malonyl-[acyl-carrier protein] -> 15-methyl-3-oxo-hexa-decanoyl-ACP + acyl carrier protein + CO2  (cytosol)
   Genes: OQE_RS08165 and OQE_RS08145
   MetaNetX MNXR47566

38. 15-methyl-3-oxo-hexa-decanoyl-ACPNADP+ oxidoreductase, EC 1.1.1.100
   15-methyl-3-oxo-hexa-decanoyl-ACP + H+ + NADPH <-> 15-methyl-3-hydroxy-hexa-decanoyl-ACP + NADP+  (cytosol)
   Genes: OQE_RS08155
   MetaNetX MNXR27679

39. 15-methyl-3-hydroxy-hexa-decanoyl-ACP hydro-lyase, EC 4.2.1.59
   15-methyl-3-hydroxy-hexa-decanoyl-ACP -> 15-methyl-trans-hexa-dec-2-enoyl-ACP + H2O  (cytosol)
   MetaNetX MNXR27680

40. 15-methyl-trans-hexa-dec-2-enoyl-ACPNAD+ oxidoreductase (A-specific), EC 1.3.1.9
   15-methyl-trans-hexa-dec-2-enoyl-ACP + H+ + NADH -> 15-methyl-hexa-decanoyl-ACP + NAD+  (cytosol)
   Genes: OQE_RS09075
   MetaNetX MNXR27718

41. 12-methyl-tridecanoyl-ACPmalonyl-[acyl-carrier-protein] C-acyltransferase (decarboxylating), EC 2.3.1.41
   12-methyl-tridecanoyl-ACP + H+ + Malonyl-[acyl-carrier protein] -> 14-methyl-3-oxo-pentadecanoyl-ACP + acyl carrier protein + CO2  (cytosol)
   Genes: OQE_RS08145 and OQE_RS08165
   MetaNetX MNXR47573

42. 14-methyl-3-oxo-pentadecanoyl-ACPNADP+ oxidoreductase, EC 1.1.1.100
   14-methyl-3-oxo-pentadecanoyl-ACP + H+ + NADPH <-> 14-methyl-3-hydroxy-pentadecanoyl-ACP + NADP+  (cytosol)
   Genes: OQE_RS08155
   MetaNetX MNXR27704

43. 2-methylpropionyl-ACPmalonyl-[acyl-carrier-protein] C-acyltransferase (decarboxylating), EC 2.3.1.41
   2-methylpropionyl-ACP,isobutyryl-ACP + H+ + Malonyl-[acyl-carrier protein] -> 4-methyl-3-oxo-pentanoyl-ACP + acyl carrier protein + CO2  (cytosol)
   Genes: OQE_RS08165 and OQE_RS08145
   MetaNetX MNXR47568

44. 4-methyl-3-oxo-pentanoyl-ACPNADP+ oxidoreductase, EC 1.1.1.100
   4-methyl-3-oxo-pentanoyl-ACP + H+ + NADPH <-> 4-methyl-3-hydroxy-pentanoyl-ACP + NADP+  (cytosol)
   Genes: OQE_RS08155
   MetaNetX MNXR27684

45. 3-methylbutanoyl-ACPmalonyl-[acyl-carrier-protein] C-acyltransferase (decarboxylating), EC 2.3.1.41
   3-methylbutanoyl-ACP,isovaleryl-ACP + H+ + Malonyl-[acyl-carrier protein] -> 5-methyl-3-oxo-hexanoyl-ACP + acyl carrier protein + CO2  (cytosol)
   Genes: OQE_RS08165 and OQE_RS08145
   MetaNetX MNXR47561

46. 5-methyl-3-oxo-hexanoyl-ACPNADP+ oxidoreductase, EC 1.1.1.100
   5-methyl-3-oxo-hexanoyl-ACP + H+ + NADPH <-> 5-methyl-3-hydroxy-hexanoyl-ACP + NADP+  (cytosol)
   Genes: OQE_RS08155
   MetaNetX MNXR27659

47. 5-methyl-3-hydroxy-hexanoyl-ACP hydro-lyase, EC 4.2.1.59
   5-methyl-3-hydroxy-hexanoyl-ACP -> 5-methyl-trans-hex-2-enoyl-ACP + H2O  (cytosol)
   MetaNetX MNXR27660

48. 5-methyl-trans-hex-2-enoyl-ACPNAD+ oxidoreductase (A-specific), EC 1.3.1.9
   5-methyl-trans-hex-2-enoyl-ACP + H+ + NADH -> 5-methyl-hexanoyl-ACP + NAD+  (cytosol)
   Genes: OQE_RS09075
   MetaNetX MNXR27713

49. 5-methyl-hexanoyl-ACPmalonyl-[acyl-carrier-protein] C-acyltransferase (decarboxylating), EC 2.3.1.41
   5-methyl-hexanoyl-ACP + H+ + Malonyl-[acyl-carrier protein] -> 7-methyl-3-oxo-octanoyl-ACP + acyl carrier protein + CO2  (cytosol)
   Genes: OQE_RS08165 and OQE_RS08145
   MetaNetX MNXR47562

50. 7-methyl-3-oxo-octanoyl-ACPNADP+ oxidoreductase, EC 1.1.1.100
   7-methyl-3-oxo-octanoyl-ACP + H+ + NADPH <-> 7-methyl-3-hydroxy-octanoyl-ACP + NADP+  (cytosol)
   Genes: OQE_RS08155
   MetaNetX MNXR27663

51. 7-methyl-3-hydroxy-octanoyl-ACP hydro-lyase, EC 4.2.1.59
   7-methyl-3-hydroxy-octanoyl-ACP -> 7-methyl-trans-oct-2-enoyl-ACP + H2O  (cytosol)
   MetaNetX MNXR27664

52. 7-methyl-trans-oct-2-enoyl-ACPNAD+ oxidoreductase (A-specific), EC 1.3.1.9
   7-methyl-trans-oct-2-enoyl-ACP + H+ + NADH -> 7-methyl-octanoyl-ACP + NAD+  (cytosol)
   Genes: OQE_RS09075
   MetaNetX MNXR27714

53. 7-methyl-octanoyl-ACPmalonyl-[acyl-carrier-protein] C-acyltransferase (decarboxylating), EC 2.3.1.41
   7-methyl-octanoyl-ACP + H+ + Malonyl-[acyl-carrier protein] -> 9-methyl-3-oxo-decanoyl-ACP + acyl carrier protein + CO2  (cytosol)
   Genes: OQE_RS08145 and OQE_RS08165
   MetaNetX MNXR47563

54. 9-methyl-3-oxo-decanoyl-ACPNADP+ oxidoreductase, EC 1.1.1.100
   9-methyl-3-oxo-decanoyl-ACP + H+ + NADPH <-> 9-methyl-3-hydroxy-decanoyl-ACP + NADP+  (cytosol)
   Genes: OQE_RS08155
   MetaNetX MNXR27667

55. 9-methyl-3-hydroxy-decanoyl-ACP hydro-lyase, EC 4.2.1.59
   9-methyl-3-hydroxy-decanoyl-ACP -> 9-methyl-trans-dec-2-enoyl-ACP + H2O  (cytosol)
   MetaNetX MNXR27668

56. 9-methyl-trans-dec-2-enoyl-ACPNAD+ oxidoreductase (A-specific), EC 1.3.1.9
   9-methyl-trans-dec-2-enoyl-ACP + H+ + NADH -> 9-methyl-decanoyl-ACP + NAD+  (cytosol)
   Genes: OQE_RS09075
   MetaNetX MNXR27715

57. 9-methyl-decanoyl-ACPmalonyl-[acyl-carrier-protein] C-acyltransferase (decarboxylating), EC 2.3.1.41
   9-methyl-decanoyl-ACP + H+ + Malonyl-[acyl-carrier protein] -> 11-methyl-3-oxo-dodecanoyl-ACP + acyl carrier protein + CO2  (cytosol)
   Genes: OQE_RS08145 and OQE_RS08165
   MetaNetX MNXR47564

58. 11-methyl-3-oxo-dodecanoyl-ACPNADP+ oxidoreductase, EC 1.1.1.100
   11-methyl-3-oxo-dodecanoyl-ACP + H+ + NADPH <-> 11-methyl-3-hydroxy-dodecanoyl-ACP + NADP+  (cytosol)
   Genes: OQE_RS08155
   MetaNetX MNXR27671

59. 11-methyl-3-hydroxy-dodecanoyl-ACP hydro-lyase, EC 4.2.1.59
   11-methyl-3-hydroxy-dodecanoyl-ACP -> 11-methyl-trans-dodec-2-enoyl-ACP + H2O  (cytosol)
   MetaNetX MNXR27672

60. 11-methyl-trans-dodec-2-enoyl-ACPNAD+ oxidoreductase (A-specific), EC 1.3.1.9
   11-methyl-trans-dodec-2-enoyl-ACP + H+ + NADH -> 11-methyl-dodecanoyl-ACP + NAD+  (cytosol)
   Genes: OQE_RS09075
   MetaNetX MNXR27716

61. 4-methyl-3-oxo-hexanoyl-ACPmalonyl-[acyl-carrier-protein] C-acyltransferase (decarboxylating), EC 2.3.1.41
   2-methylbutanoyl-ACP,2-methylbutyryl-ACP + H+ + Malonyl-[acyl-carrier protein] -> 4-methyl-3-oxo-hexanoyl-ACP + acyl carrier protein + CO2  (cytosol)
   Genes: OQE_RS08165 and OQE_RS08145
   MetaNetX MNXR47554

62. 4-methyl-3-oxo-hexanoyl-ACPNADP+ oxidoreductase, EC 1.1.1.100
   4-methyl-3-oxo-hexanoyl-ACP + H+ + NADPH <-> 4-methyl-3-hydroxy-hexanoyl-ACP + NADP+  (cytosol)
   Genes: OQE_RS08155
   MetaNetX MNXR27634

63. 4-methyl-3-hydroxy-hexanoyl-ACP hydro-lyase, EC 4.2.1.59
   4-methyl-3-hydroxy-hexanoyl-ACP -> 4-methyl-trans-hex-2-enoyl-ACP + H2O  (cytosol)
   MetaNetX MNXR27635

64. 4-methyl-trans-hex-2-enoyl-ACPNAD+ oxidoreductase (A-specific), EC 1.3.1.9
   4-methyl-trans-hex-2-enoyl-ACP + H+ + NADH -> 4-methyl-hexanoyl-ACP + NAD+  (cytosol)
   Genes: OQE_RS09075
   MetaNetX MNXR27707

65. 4-methyl-hexanoyl-ACPmalonyl-[acyl-carrier-protein] C-acyltransferase (decarboxylating), EC 2.3.1.41
   4-methyl-hexanoyl-ACP + H+ + Malonyl-[acyl-carrier protein] -> 6-methyl-3-oxo-octanoyl-ACP + acyl carrier protein + CO2  (cytosol)
   Genes: OQE_RS08165 and OQE_RS08145
   MetaNetX MNXR47555

66. 6-methyl-3-oxo-octanoyl-ACPNADP+ oxidoreductase, EC 1.1.1.100
   6-methyl-3-oxo-octanoyl-ACP + H+ + NADPH <-> 6-methyl-3-hydroxy-octanoyl-ACP + NADP+  (cytosol)
   Genes: OQE_RS08155
   MetaNetX MNXR27638

67. 6-methyl-3-hydroxy-octanoyl-ACP hydro-lyase, EC 4.2.1.59
   6-methyl-3-hydroxy-octanoyl-ACP -> 6-methyl-trans-oct-2-enoyl-ACP + H2O  (cytosol)
   MetaNetX MNXR27639

68. 6-methyl-trans-oct-2-enoyl-ACPNAD+ oxidoreductase (A-specific), EC 1.3.1.9
   6-methyl-trans-oct-2-enoyl-ACP + H+ + NADH -> 6-methyl-octanoyl-ACP + NAD+  (cytosol)
   Genes: OQE_RS09075
   MetaNetX MNXR27708

69. 6-methyl-octanoyl-ACPmalonyl-[acyl-carrier-protein] C-acyltransferase (decarboxylating), EC 2.3.1.41
   6-methyl-octanoyl-ACP + H+ + Malonyl-[acyl-carrier protein] -> 8-methyl-3-oxo-decanoyl-ACP + acyl carrier protein + CO2  (cytosol)
   Genes: OQE_RS08145 and OQE_RS08165
   MetaNetX MNXR47556

70. 8-methyl-3-oxo-decanoyl-ACPNADP+ oxidoreductase, EC 1.1.1.100
   8-methyl-3-oxo-decanoyl-ACP + H+ + NADPH <-> 8-methyl-3-hydroxy-decanoyl-ACP + NADP+  (cytosol)
   Genes: OQE_RS08155
   MetaNetX MNXR27642

71. 8-methyl-3-hydroxy-decanoyl-ACP hydro-lyase, EC 4.2.1.59
   8-methyl-3-hydroxy-decanoyl-ACP -> 8-methyl-trans-dec-2-enoyl-ACP + H2O  (cytosol)
   MetaNetX MNXR27643

72. 8-methyl-trans-dec-2-enoyl-ACPNAD+ oxidoreductase (A-specific), EC 1.3.1.9
   8-methyl-trans-dec-2-enoyl-ACP + H+ + NADH -> 8-methyl-decanoyl-ACP + NAD+  (cytosol)
   Genes: OQE_RS09075
   MetaNetX MNXR27709

73. 8-methyl-decanoyl-ACPmalonyl-[acyl-carrier-protein] C-acyltransferase (decarboxylating), EC 2.3.1.41
   8-methyl-decanoyl-ACP + H+ + Malonyl-[acyl-carrier protein] -> 10-methyl-3-oxo-dodecanoyl-ACP + acyl carrier protein + CO2  (cytosol)
   Genes: OQE_RS08145 and OQE_RS08165
   MetaNetX MNXR47557

74. 10-methyl-3-oxo-dodecanoyl-ACPNADP+ oxidoreductase, EC 1.1.1.100
   10-methyl-3-oxo-dodecanoyl-ACP + H+ + NADPH <-> 10-methyl-3-hydroxy-dodecanoyl-ACP + NADP+  (cytosol)
   Genes: OQE_RS08155
   MetaNetX MNXR27646

75. 10-methyl-3-hydroxy-dodecanoyl-ACP hydro-lyase, EC 4.2.1.59
   10-methyl-3-hydroxy-dodecanoyl-ACP -> 10-methyl-trans-dodec-2-enoyl-ACP + H2O  (cytosol)
   MetaNetX MNXR27647

76. 10-methyl-trans-dodec-2-enoyl-ACPNAD+ oxidoreductase (A-specific), EC 1.3.1.9
   10-methyl-trans-dodec-2-enoyl-ACP + H+ + NADH -> 10-methyl-dodecanoyl-ACP + NAD+  (cytosol)
   Genes: OQE_RS09075
   MetaNetX MNXR27710

77. 4-methyl-pentanoyl-ACPmalonyl-[acyl-carrier-protein] C-acyltransferase (decarboxylating), EC 2.3.1.41
   4-methyl-pentanoyl-ACP + H+ + Malonyl-[acyl-carrier protein] -> 6-methyl-3-oxo-heptanoyl-ACP + acyl carrier protein + CO2  (cytosol)
   Genes: OQE_RS08165 and OQE_RS08145
   MetaNetX MNXR47569

78. 6-methyl-3-oxo-heptanoyl-ACPNADP+ oxidoreductase, EC 1.1.1.100
   6-methyl-3-oxo-heptanoyl-ACP + H+ + NADPH <-> 6-methyl-3-hydroxy-heptanoyl-ACP + NADP+  (cytosol)
   Genes: OQE_RS08155
   MetaNetX MNXR27688

79. 3-oxoacyl-[acyl-carrier-protein] synthase (n-C6:0), EC 2.3.1.41
   Butyryl-ACP (n-C4:0ACP) + H+ + Malonyl-[acyl-carrier protein] -> 3-Oxohexanoyl-[acyl-carrier protein] + acyl carrier protein + CO2  (cytosol)
   Genes: (OQE_RS08145 and OQE_RS08165) or OQE_RS13930
   MetaNetX MNXR81385

80. 3-oxoacyl-[acyl-carrier-protein] reductase (n-C6:0), EC 1.1.1.100
   3-Oxohexanoyl-[acyl-carrier protein] + H+ + NADPH <-> (R)-3-Hydroxyhexanoyl-[acyl-carrier protein] + NADP+  (cytosol)
   Genes: OQE_RS08155
   MetaNetX MNXR68190

81. 3-hydroxyacyl-[acyl-carrier-protein] dehydratase (n-C6:0), EC 4.2.1.59
   (R)-3-Hydroxyhexanoyl-[acyl-carrier protein] -> H2O + trans-Hex-2-enoyl-[acyl-carrier protein]  (cytosol)
   MetaNetX MNXR68177

82. enoyl-[acyl-carrier-protein] reductase (NADH) (n-C6:0), EC 1.3.1.9
   H+ + NADH + trans-Hex-2-enoyl-[acyl-carrier protein] -> Hexanoyl-ACP (n-C6:0ACP) + NAD+  (cytosol)
   Genes: OQE_RS09075
   MetaNetX MNXR68780

83. 3-oxoacyl-[acyl-carrier-protein] synthase (n-C8:0), EC 2.3.1.41
   H+ + Hexanoyl-ACP (n-C6:0ACP) + Malonyl-[acyl-carrier protein] -> 3-Oxooctanoyl-[acyl-carrier protein] + acyl carrier protein + CO2  (cytosol)
   Genes: (OQE_RS08145 and OQE_RS08165) or OQE_RS13930
   MetaNetX MNXR81386

84. 3-oxoacyl-[acyl-carrier-protein] reductase (n-C8:0), EC 1.1.1.100
   3-Oxooctanoyl-[acyl-carrier protein] + H+ + NADPH <-> (R)-3-Hydroxyoctanoyl-[acyl-carrier protein] + NADP+  (cytosol)
   Genes: OQE_RS08155
   MetaNetX MNXR68191

85. 3-hydroxyacyl-[acyl-carrier-protein] dehydratase (n-C8:0), EC 4.2.1.59
   (R)-3-Hydroxyoctanoyl-[acyl-carrier protein] -> H2O + trans-Oct-2-enoyl-[acyl-carrier protein]  (cytosol)
   MetaNetX MNXR68178

86. enoyl-[acyl-carrier-protein] reductase (NADH) (n-C8:0), EC 1.3.1.9
   H+ + NADH + trans-Oct-2-enoyl-[acyl-carrier protein] -> NAD+ + Octanoyl-ACP (n-C8:0ACP)  (cytosol)
   Genes: OQE_RS09075
   MetaNetX MNXR68782

87. 6-methyl-heptanoyl-ACPmalonyl-[acyl-carrier-protein] C-acyltransferase (decarboxylating), EC 2.3.1.41
   6-methyl-heptanoyl-ACP + H+ + Malonyl-[acyl-carrier protein] -> 8-methyl-3-oxo-nonanoyl-ACP + acyl carrier protein + CO2  (cytosol)
   Genes: OQE_RS08165 and OQE_RS08145
   MetaNetX MNXR47570

88. 8-methyl-3-oxo-nonanoyl-ACPNADP+ oxidoreductase, EC 1.1.1.100
   8-methyl-3-oxo-nonanoyl-ACP + H+ + NADPH <-> 8-methyl-3-hydroxy-nonanoyl-ACP + NADP+  (cytosol)
   Genes: OQE_RS08155
   MetaNetX MNXR27692

89. 8-methyl-nonanoyl-ACPmalonyl-[acyl-carrier-protein] C-acyltransferase (decarboxylating), EC 2.3.1.41
   8-methyl-nonanoyl-ACP + H+ + Malonyl-[acyl-carrier protein] -> 10-methyl-3-oxo-undecanoyl-ACP + acyl carrier protein + CO2  (cytosol)
   Genes: OQE_RS08165 and OQE_RS08145
   MetaNetX MNXR47571

90. 10-methyl-3-oxo-undecanoyl-ACPNADP+ oxidoreductase, EC 1.1.1.100
   10-methyl-3-oxo-undecanoyl-ACP + H+ + NADPH <-> 10-methyl-3-hydroxy-undecanoyl-ACP + NADP+  (cytosol)
   Genes: OQE_RS08155
   MetaNetX MNXR27696

91. beta-ketoacyl-ACP synthase, EC 2.3.1.41
   Acetyl-ACP + H+ + Malonyl-[acyl-carrier protein] -> acyl carrier protein + Acetoacetyl-ACP + CO2  (cytosol)
   Genes: (OQE_RS08145 and OQE_RS08165) or OQE_RS13930
   MetaNetX MNXR83172

92. 3-oxoacyl-[acyl-carrier-protein] reductase (n-C4:0), EC 1.1.1.100
   Acetoacetyl-ACP + H+ + NADPH <-> (3R)-3-Hydroxyacyl-[acyl-carrier protein] + NADP+  (cytosol)
   Genes: OQE_RS08155
   MetaNetX MNXR74285

93. 3-hydroxyacyl-[acyl-carrier-protein] dehydratase (n-C4:0), EC 4.2.1.59
   (3R)-3-Hydroxyacyl-[acyl-carrier protein] -> But-2-enoyl-[acyl-carrier protein] + H2O  (cytosol)
   MetaNetX MNXR71008

94. enoyl-[acyl-carrier-protein] reductase (NADH) (n-C4:0), EC 1.3.1.9
   But-2-enoyl-[acyl-carrier protein] + H+ + NADH -> Butyryl-ACP (n-C4:0ACP) + NAD+  (cytosol)
   Genes: OQE_RS09075

95. 12-methyl-trans-tridec-2-enoyl-ACPNAD+ oxidoreductase (A-specific), EC 1.3.1.9
   12-methyl-trans-tridec-2-enoyl-ACP + H+ + NADH -> 12-methyl-tridecanoyl-ACP + NAD+  (cytosol)
   Genes: OQE_RS09075
   MetaNetX MNXR27723

96. 14-methyl-trans-pentadec-2-enoyl-ACPNAD+ oxidoreductase (A-specific), EC 1.3.1.9
   14-methyl-trans-pentadec-2-enoyl-ACP + H+ + NADH -> 14-methyl-pentadecanoyl-ACP + NAD+  (cytosol)
   Genes: OQE_RS09075
   MetaNetX MNXR27724

97. 4-methyl-trans-pent-2-enoyl-ACPNAD+ oxidoreductase (A-specific), EC 1.3.1.9
   4-methyl-trans-pent-2-enoyl-ACP + H+ + NADH -> 4-methyl-pentanoyl-ACP + NAD+  (cytosol)
   Genes: OQE_RS09075
   MetaNetX MNXR27719

98. 6-methyl-trans-hept-2-enoyl-ACPNAD+ oxidoreductase (A-specific), EC 1.3.1.9
   6-methyl-trans-hept-2-enoyl-ACP + H+ + NADH -> 6-methyl-heptanoyl-ACP + NAD+  (cytosol)
   Genes: OQE_RS09075
   MetaNetX MNXR27720

99. 8-methyl-trans-non-2-enoyl-ACPNAD+ oxidoreductase (A-specific), EC 1.3.1.9
   8-methyl-trans-non-2-enoyl-ACP + H+ + NADH -> 8-methyl-nonanoyl-ACP + NAD+  (cytosol)
   Genes: OQE_RS09075
   MetaNetX MNXR27721

100. 3-hydroxyacyl-CoA dehydratase (3-hydroxyisobutyryl-CoA), EC 4.2.1.17
   2-Methylprop-2-enoyl-CoA + H2O -> (S)-3-Hydroxyisobutyryl-CoA  (cytosol)
   Genes: OQE_RS14010 or OQE_RS00395
   MetaNetX MNXR32870

101. 2-Methylprop-2-enoyl-CoA (2-Methylbut-2-enoyl-CoA), EC 4.2.1.17
   2-methylcrotonoyl-CoA(4-) + H2O <-> (2S,3S)-3-hydroxy-2-methylbutanoyl-CoA(4-)  (cytosol)
   Genes: OQE_RS00395 or OQE_RS14010
   MetaNetX MNXR1873

102. 3-hydroxyacyl-CoA dehydrogenase (2-Methylacetoacetyl-CoA), EC 1.1.1.35
   (2S,3S)-3-hydroxy-2-methylbutanoyl-CoA(4-) + NAD+ <-> 2-methylacetoacetyl-CoA(4-) + H+ + NADH  (cytosol)
   Genes: (unknown gene and (OQE_RS14010 or OQE_RS00395)) or (OQE_RS00395 or OQE_RS14010)
   MetaNetX MNXR2909

103. Fatty-Acid- Coenzyme A Ligase (Tetradecanoate), EC 6.2.1.3
   ATP + CoA + tetradecanoate (n-C14:0) -> AMP + Diphosphate + Tetradecanoyl-CoA (n-C14:0CoA)  (cytosol)
   Genes: OQE_RS11460 or WP_001295492.1

104. C160 Fatty Acid Activation, EC 6.2.1.3
   ATP + CoA + Hexadecanoate (n-C16:0) -> AMP + Palmitoyl-CoA (n-C16:0CoA) + Diphosphate  (cytosol)
   Genes: WP_001295492.1 or OQE_RS11460

105. Fatty-Acid- Coenzyme A Ligase (Hexadecenoate)
   ATP + CoA + Hexadecenoate (n-C16:1) <-> AMP + Hexadecenoyl-CoA (n-C16:1CoA) + Diphosphate  (cytosol)
   Genes: WP_001295492.1 or OQE_RS11460
   MetaNetX MNXR99156

106. C180 Fatty Acid Activation, EC 6.2.1.3
   ATP + CoA + octadecanoate (n-C18:0) -> AMP + Diphosphate + Stearoyl-CoA (n-C18:0CoA)  (cytosol)
   Genes: WP_001295492.1 or OQE_RS11460

107. C181 Fatty Acid Activation, EC 6.2.1.3
   ATP + CoA + octadecenoate (n-C18:1) -> AMP + Octadecenoyl-CoA (n-C18:1CoA) + Diphosphate  (cytosol)
   Genes: OQE_RS11460 or WP_001295492.1

108. fatty-acid--CoA ligase (ANTEISO15), EC 6.2.1.3
   ATP + CoA + Fatty acid (Anteiso-C15:0) <-> fa4coa,Anteiso-C15:0 CoA Anteisopentadecanoyl-CoA + AMP + Diphosphate  (cytosol)
   Genes: OQE_RS11460 or WP_001295492.1
   MetaNetX MNXR27602

109. fatty-acid--CoA ligase (ANTEISO17), EC 6.2.1.3
   ATP + CoA + Fatty acid (Anteiso-C17:0) <-> fa12coa,Anteiso-C17:0 CoA Anteisoheptadecanoyl-CoA + AMP + Diphosphate  (cytosol)
   Genes: OQE_RS11460 or WP_001295492.1
   MetaNetX MNXR27605

110. fatty-acid--CoA ligase (ISO14), EC 6.2.1.3
   ATP + CoA + Fatty acid (Iso-C14:0) <-> AMP + fa1coa,Iso-C14:0 CoA Isotetradecanoyl-CoA + Diphosphate  (cytosol)
   Genes: OQE_RS11460 or WP_001295492.1
   MetaNetX MNXR27601

111. fatty-acid--CoA ligase (ISO15), EC 6.2.1.3
   ATP + CoA + Fatty acid (Iso-C15:0) <-> AMP + fa3coa,Iso-C15:0 CoA Isopentadecanoyl-CoA + Diphosphate  (cytosol)
   Genes: WP_001295492.1 or OQE_RS11460
   MetaNetX MNXR27603

112. fatty-acid--CoA ligase (ISO16), EC 6.2.1.3
   ATP + CoA + Fatty acid (iso-C16:0) <-> AMP + fa6coa,Iso-C16:0 CoA Isohexadecanoyl-CoA + Diphosphate  (cytosol)
   Genes: OQE_RS11460 or WP_001295492.1
   MetaNetX MNXR27604

113. fatty-acid--CoA ligase (ISO17), EC 6.2.1.3
   ATP + CoA + Fatty acid (Iso-C17:0) <-> AMP + fa11coa, Iso-C17:0 CoA Isoheptadecanoyl-CoA + Diphosphate  (cytosol)
   Genes: WP_001295492.1 or OQE_RS11460
   MetaNetX MNXR27606

114. 3-hydroxyacyl-CoA dehydrogenase (acetoacetyl-CoA), EC 1.1.1.35
   Acetoacetyl-CoA + H+ + NADH <-> (S)-3-hydroxybutanoyl-CoA(4-) + NAD+  (cytosol)
   Genes: (unknown gene and (OQE_RS14010 or OQE_RS00395)) or (OQE_RS14010 or OQE_RS00395)
   MetaNetX MNXR2899

115. 3-hydroxyacyl-CoA dehydratase (3-hydroxybutanoyl-CoA), EC 4.2.1.17
   (S)-3-hydroxybutanoyl-CoA(4-) <-> crotonoyl-CoA(4-) + H2O  (cytosol)
   Genes: OQE_RS14010 or OQE_RS00395
   MetaNetX MNXR1863

116. 3-hydroxyacyl-CoA dehydrogenase (3-oxohexanoyl-CoA), EC 1.1.1.35
   3-Oxohexanoyl-CoA + H+ + NADH <-> (S)-3-Hydroxyhexanoyl-CoA + NAD+  (cytosol)
   Genes: (unknown gene and (OQE_RS14010 or OQE_RS00395)) or (OQE_RS00395 or OQE_RS14010)
   MetaNetX MNXR2901

117. 3-hydroxyacyl-CoA dehydrogenase (3-oxooctanoyl-CoA), EC 1.1.1.35
   3-Oxooctanoyl-CoA + H+ + NADH <-> (S)-3-Hydroxyoctanoyl-CoA + NAD+  (cytosol)
   Genes: (unknown gene and (OQE_RS00395 or OQE_RS14010)) or (OQE_RS00395 or OQE_RS14010)
   MetaNetX MNXR2902

118. 3-hydroxyacyl-CoA dehydratase (3-hydroxyoctanoyl-CoA), EC 4.2.1.17
   (S)-3-Hydroxyoctanoyl-CoA <-> H2O + trans-Oct-2-enoyl-CoA  (cytosol)
   Genes: OQE_RS14010 or OQE_RS00395
   MetaNetX MNXR1867

119. 3-hydroxyacyl-CoA dehydrogenase (3-oxodecanoyl-CoA), EC 1.1.1.35
   3-Oxodecanoyl-CoA + H+ + NADH <-> (S)-3-Hydroxydecanoyl-CoA + NAD+  (cytosol)
   Genes: (unknown gene and (OQE_RS14010 or OQE_RS00395)) or (OQE_RS00395 or OQE_RS14010)
   MetaNetX MNXR2903

120. 3-hydroxyacyl-CoA dehydratase (3-hydroxydecanoyl-CoA), EC 4.2.1.17
   (S)-3-Hydroxydecanoyl-CoA <-> trans-Dec-2-enoyl-CoA + H2O  (cytosol)
   Genes: OQE_RS00395 or OQE_RS14010
   MetaNetX MNXR1868

121. 3-hydroxyacyl-CoA dehydrogenase (3-oxododecanoyl-CoA), EC 1.1.1.35
   3-Oxododecanoyl-CoA + H+ + NADH <-> (S)-3-Hydroxydodecanoyl-CoA + NAD+  (cytosol)
   Genes: ((OQE_RS00395 or OQE_RS14010) and unknown gene) or (OQE_RS14010 or OQE_RS00395)
   MetaNetX MNXR2904

122. 3-hydroxyacyl-CoA dehydratase (3-hydroxydodecanoyl-CoA), EC 4.2.1.17
   (S)-3-Hydroxydodecanoyl-CoA <-> trans-Dodec-2-enoyl-CoA + H2O  (cytosol)
   Genes: OQE_RS14010 or OQE_RS00395
   MetaNetX MNXR1869

123. 3-hydroxyacyl-CoA dehydrogenase (3-oxotetradecanoyl-CoA), EC 1.1.1.35
   3-Oxotetradecanoyl-CoA + H+ + NADH <-> (S)-3-Hydroxytetradecanoyl-CoA + NAD+  (cytosol)
   Genes: ((OQE_RS14010 or OQE_RS00395) and unknown gene) or (OQE_RS00395 or OQE_RS14010)
   MetaNetX MNXR2905

124. 3-hydroxyacyl-CoA dehydratase (3-hydroxytetradecanoyl-CoA), EC 4.2.1.17
   (S)-3-Hydroxytetradecanoyl-CoA <-> H2O + trans-Tetradec-2-enoyl-CoA  (cytosol)
   Genes: OQE_RS14010 or OQE_RS00395
   MetaNetX MNXR1870

125. 3-hydroxyacyl-CoA dehydrogenase (3-oxohexadecanoyl-CoA), EC 1.1.1.35
   3-oxopalmitoyl-CoA(4-) + H+ + NADH <-> (S)-3-Hydroxyhexadecanoyl-CoA + NAD+  (cytosol)
   Genes: (unknown gene and (OQE_RS14010 or OQE_RS00395)) or (OQE_RS00395 or OQE_RS14010)
   MetaNetX MNXR2906

126. 3-hydroxyacyl-CoA dehydratase (3-hydroxyhexadecanoyl-CoA), EC 4.2.1.17
   (S)-3-Hydroxyhexadecanoyl-CoA <-> H2O + trans-Hexadec-2-enoyl-CoA  (cytosol)
   Genes: OQE_RS14010 or OQE_RS00395
   MetaNetX MNXR1871

127. 3-hydroxyadipyl-CoA dehydrogenase (NADH), EC 1.1.1.35
   (3S)-3-Hydroxyadipyl-CoA + NAD+ -> H+ + NADH + 3-Oxoadipyl-CoA  (cytosol)
   Genes: (unknown gene and (OQE_RS14010 or OQE_RS00395)) or (OQE_RS14010 or OQE_RS00395)
   MetaNetX MNXR60328

128. Palmitoyl Coenzyme A Hydrolase
   docosanoylcoa + H2O <-> CoA + Behenic acid + H+  (cytosol)
   Genes: OQE_RS02665 or OQE_RS13080
   MetaNetX MNXR103463

129. Palmitoyl Coenzyme A Hydrolase, EC 3.1.2.2
   H2O + tetracosanoyl-CoA (n-C24:0CoA) <-> CoA + H+ + lignocerate  (cytosol)
   Genes: OQE_RS13080 or OQE_RS02665

130. RE3237
   H2O + nervonyl coenzyme A <-> CoA + H+ + nervonate  (cytosol)
   Genes: OQE_RS02665 or OQE_RS13080
   MetaNetX MNXR103843

131. RE3238
   11-cis-eicosenoyl-CoA + H2O <-> Eicosenoic acid + CoA + H+  (cytosol)
   Genes: OQE_RS02665 or OQE_RS13080
   MetaNetX MNXR103844

132. RE3239
   cis-13-docosenoyl-CoA + H2O <-> CoA + docosenoic acid (C22:1) + H+  (cytosol)
   Genes: OQE_RS02665 or OQE_RS13080
   MetaNetX MNXR103845

Genes: OQE_RS08155, OQE_RS08145, OQE_RS08165, OQE_RS13930, OQE_RS09075, OQE_RS14010, OQE_RS00395, OQE_RS11460, WP_001295492.1, OQE_RS02665, OQE_RS13080